A KEGG organism pathway
Organism: Bacillus cereus 03BB102 (Prokaryotes > Bacteria > Bacilli > Bacillus)
Derived from the reference map by orthology, which does not show that the pathway is active here.

Reaction sequence 1 (genes listed for only part of it)
Step 1: L-Leucine <=> 4-Methyl-2-oxopentanoate. L-Leucine + 2-Oxoglutarate <=> 4-Methyl-2-oxopentanoate + L-Glutamate (R01090, EC 2.6.1.42). Catalysed by branched-chain amino acid aminotransferase: ilvE1 (BCA_1451), ilvE2 (BCA_1855).
Step 2: 4-Methyl-2-oxopentanoate + Enzyme N6-(lipoyl)lysine => [Dihydrolipoyllysine-residue (2-methylpropanoyl)transferase] S-(3-methylbutanoyl)dihydrolipoyllysine. 4-Methyl-2-oxopentanoate + Thiamin diphosphate <=> 3-Methyl-1-hydroxybutyl-ThPP + CO2 (R07601, EC 1.2.4.4). Catalysed by 2-oxoisovalerate dehydrogenase E1 component subunit alpha: bfmbAa (BCA_4271); 2-oxoisovalerate dehydrogenase E1 component subunit beta: bfmbAb (BCA_4270). Then: 3-Methyl-1-hydroxybutyl-ThPP + Enzyme N6-(lipoyl)lysine <=> [Dihydrolipoyllysine-residue (2-methylpropanoyl)transferase] S-(3-methylbutanoyl)dihydrolipoyllysine + Thiamin diphosphate (R07602, EC 1.2.4.4). Catalysed by 2-oxoisovalerate dehydrogenase E1 component subunit alpha: bfmbAa; 2-oxoisovalerate dehydrogenase E1 component subunit beta: bfmbAb.
Step 3: [Dihydrolipoyllysine-residue (2-methylpropanoyl)transferase] S-(3-methylbutanoyl)dihydrolipoyllysine => 3-Methylbutanoyl-CoA + Enzyme N6-(dihydrolipoyl)lysine. 3-Methylbutanoyl-CoA + Enzyme N6-(dihydrolipoyl)lysine <=> CoA + [Dihydrolipoyllysine-residue (2-methylpropanoyl)transferase] S-(3-methylbutanoyl)dihydrolipoyllysine (R04097, EC 2.3.1.168). Catalysed by 2-oxoisovalerate dehydrogenase E2 component (dihydrolipoyl transacylase): bfmbB (BCA_4269).
Step 4: Enzyme N6-(dihydrolipoyl)lysine => Enzyme N6-(lipoyl)lysine. Enzyme N6-(dihydrolipoyl)lysine + NAD+ <=> Enzyme N6-(lipoyl)lysine + NADH + H+ (R07618, EC 1.8.1.4). Catalysed by dihydrolipoyl dehydrogenase: bfmbC (BCA_4272), pdhD (BCA_4074), acoL (BCA_2855).
Step 5: From the product of step 3: 3-Methylbutanoyl-CoA => 3-Methylcrotonyl-CoA. Reaction R04095. No gene is listed for this step.
Step 6: 3-Methylcrotonyl-CoA => 3-Methylglutaconyl-CoA. Reaction R04138. No gene is listed for this step.
Step 7: 3-Methylglutaconyl-CoA <=> (S)-3-Hydroxy-3-methylglutaryl-CoA. Reaction R02085. No gene is listed for this step.
Step 8: (S)-3-Hydroxy-3-methylglutaryl-CoA => Acetoacetate. (S)-3-Hydroxy-3-methylglutaryl-CoA <=> Acetyl-CoA + Acetoacetate (R01360, EC 4.1.3.4). Catalysed by hydroxymethylglutaryl-CoA lyase: mvaB (BCA_2634).

Further reactions
- (S)-Methylmalonyl-CoA <=> (R)-Methylmalonyl-CoA. (R)-Methylmalonyl-CoA <=> (S)-Methylmalonyl-CoA (R02765, EC 5.1.99.1). Catalysed by methylmalonyl-CoA/ethylmalonyl-CoA epimerase: BCA_1977.
- L-Leucine <=> 4-Methyl-2-oxopentanoate. L-Leucine + H2O + NAD+ <=> 4-Methyl-2-oxopentanoate + Ammonia + NADH + H+ (R01088, EC 1.4.1.9). Catalysed by leucine dehydrogenase: BCA_4274.
- 3-Methyl-2-oxobutanoic acid + Thiamin diphosphate => 2-Methyl-1-hydroxypropyl-ThPP. 3-Methyl-2-oxobutanoic acid + Thiamin diphosphate <=> 2-Methyl-1-hydroxypropyl-ThPP + CO2 (R07599, EC 1.2.4.4). Catalysed by 2-oxoisovalerate dehydrogenase E1 component subunit alpha: bfmbAa; 2-oxoisovalerate dehydrogenase E1 component subunit beta: bfmbAb.
- 2-Methyl-1-hydroxypropyl-ThPP + Enzyme N6-(lipoyl)lysine <=> [Dihydrolipoyllysine-residue (2-methylpropanoyl)transferase] S-(2-methylpropanoyl)dihydrolipoyllysine + Thiamin diphosphate (R07600, EC 1.2.4.4). Catalysed by 2-oxoisovalerate dehydrogenase E1 component subunit alpha: bfmbAa; 2-oxoisovalerate dehydrogenase E1 component subunit beta: bfmbAb.
- (S)-3-Methyl-2-oxopentanoic acid + Thiamin diphosphate => 2-Methyl-1-hydroxybutyl-ThPP. (S)-3-Methyl-2-oxopentanoic acid + Thiamin diphosphate <=> 2-Methyl-1-hydroxybutyl-ThPP + CO2 (R07603, EC 1.2.4.4). Catalysed by 2-oxoisovalerate dehydrogenase E1 component subunit alpha: bfmbAa; 2-oxoisovalerate dehydrogenase E1 component subunit beta: bfmbAb.
- Enzyme N6-(lipoyl)lysine + 2-Methyl-1-hydroxybutyl-ThPP => [Dihydrolipoyllysine-residue (2-methylpropanoyl)transferase] S-(2-methylbutanoyl)dihydrolipoyllysine + Thiamin diphosphate. 2-Methyl-1-hydroxybutyl-ThPP + Enzyme N6-(lipoyl)lysine <=> [Dihydrolipoyllysine-residue (2-methylpropanoyl)transferase] S-(2-methylbutanoyl)dihydrolipoyllysine + Thiamin diphosphate (R07604, EC 1.2.4.4). Catalysed by 2-oxoisovalerate dehydrogenase E1 component subunit alpha: bfmbAa; 2-oxoisovalerate dehydrogenase E1 component subunit beta: bfmbAb.
- [Dihydrolipoyllysine-residue (2-methylpropanoyl)transferase] S-(2-methylbutanoyl)dihydrolipoyllysine => (S)-2-Methylbutanoyl-CoA + Enzyme N6-(dihydrolipoyl)lysine. (S)-2-Methylbutanoyl-CoA + Enzyme N6-(dihydrolipoyl)lysine <=> CoA + [Dihydrolipoyllysine-residue (2-methylpropanoyl)transferase] S-(2-methylbutanoyl)dihydrolipoyllysine (R03174, EC 2.3.1.168). Catalysed by 2-oxoisovalerate dehydrogenase E2 component (dihydrolipoyl transacylase): bfmbB.
- (S)-2-Methylbutanoyl-CoA => 2-Methylbut-2-enoyl-CoA. (S)-2-Methylbutanoyl-CoA + Acceptor <=> 2-Methylbut-2-enoyl-CoA + Reduced acceptor (R03172, EC 1.3.8.1). Catalysed by butyryl-CoA dehydrogenase: BCA_5491.
- 2-Methylacetoacetyl-CoA => Propanoyl-CoA + Acetyl-CoA. Propanoyl-CoA + Acetyl-CoA <=> CoA + 2-Methylacetoacetyl-CoA (R00927, EC 2.3.1.16). Catalysed by acetyl-CoA acyltransferase: BCA_5153.
- Acetyl-CoA <=> Acetoacetyl-CoA. 2 Acetyl-CoA <=> CoA + Acetoacetyl-CoA (R00238, EC 2.3.1.16, 2.3.1.9). Catalysed by acetyl-CoA C-acetyltransferase: BCA_5494, BCA_4134, BCA_3720; acetyl-CoA acyltransferase: BCA_5153.
- [Dihydrolipoyllysine-residue (2-methylpropanoyl)transferase] S-(2-methylpropanoyl)dihydrolipoyllysine => 2-Methylpropanoyl-CoA + Enzyme N6-(dihydrolipoyl)lysine. 2-Methylpropanoyl-CoA + Enzyme N6-(dihydrolipoyl)lysine <=> CoA + [Dihydrolipoyllysine-residue (2-methylpropanoyl)transferase] S-(2-methylpropanoyl)dihydrolipoyllysine (R02662, EC 2.3.1.168). Catalysed by 2-oxoisovalerate dehydrogenase E2 component (dihydrolipoyl transacylase): bfmbB.
- 2-Methylpropanoyl-CoA => 2-Methylprop-2-enoyl-CoA. 2-Methylpropanoyl-CoA + Acceptor <=> 2-Methylprop-2-enoyl-CoA + Reduced acceptor (R02661, EC 1.3.8.1). Catalysed by butyryl-CoA dehydrogenase: BCA_5491.
- (S)-3-Hydroxyisobutyrate <=> (S)-Methylmalonate semialdehyde. (S)-3-Hydroxyisobutyrate + NAD+ <=> (S)-Methylmalonate semialdehyde + NADH + H+ (R05066, EC 1.1.1.31). Catalysed by 3-hydroxyisobutyrate dehydrogenase: BCA_4155, BCA_2422.
- (S)-Methylmalonate semialdehyde => Methylmalonate. (S)-Methylmalonate semialdehyde + NAD+ + H2O <=> Methylmalonate + NADH + H+ (R03869, EC 1.2.1.3). Catalysed by aldehyde dehydrogenase (NAD+): dhaS (BCA_3648), BCA_1336, BCA_2912.
- L-Valine <=> 3-Methyl-2-oxobutanoic acid. L-Valine + 2-Oxoglutarate <=> 3-Methyl-2-oxobutanoic acid + L-Glutamate (R01214, EC 2.6.1.42). Catalysed by branched-chain amino acid aminotransferase: ilvE1, ilvE2.
- L-Valine <=> 3-Methyl-2-oxobutanoic acid. L-Valine + H2O + NAD+ <=> 3-Methyl-2-oxobutanoic acid + Ammonia + NADH + H+ (R01434, EC 1.4.1.9). Catalysed by leucine dehydrogenase: BCA_4274.
- 2-Methyl-3-oxopropanoate => Propanoyl-CoA. 2-Methyl-3-oxopropanoate + CoA + NAD+ <=> Propanoyl-CoA + CO2 + NADH + H+ (R00922, EC 1.2.1.27). Catalysed by malonate-semialdehyde dehydrogenase (acetylating) / methylmalonate-semialdehyde dehydrogenase: mmsA1 (BCA_2423), mmsA2 (BCA_2598).
- L-Isoleucine <=> (S)-3-Methyl-2-oxopentanoic acid. L-Isoleucine + 2-Oxoglutarate <=> (S)-3-Methyl-2-oxopentanoic acid + L-Glutamate (R02199, EC 2.6.1.42). Catalysed by branched-chain amino acid aminotransferase: ilvE1, ilvE2.
- L-3-Aminoisobutanoate <=> (S)-Methylmalonate semialdehyde. L-3-Aminoisobutanoate + 2-Oxoglutarate <=> (S)-Methylmalonate semialdehyde + L-Glutamate (R04188, EC 2.6.1.22). Catalysed by 4-aminobutyrate aminotransferase / (S)-3-amino-2-methylpropionate transaminase / 5-aminovalerate transaminase: gabT (BCA_0398).

Name of this pathway: Valine, leucine and isoleucine degradation - Bacillus cereus 03BB102
KEGG pathway bcx00280
Class: Metabolism > Amino acid metabolism
